AGORA2 Desulfitobacterium hafniense Y51: Propanoate metabolism
Organism: Desulfitobacterium hafniense Y51
5 reactions and 14 genes.

1. Acetoacetyl Coenzyme A:Acetate Coa-Transferase (AACOAT), EC 6.2.1.16
   Acetoacetate + ATP + CoA → Acetoacetyl-CoA + AMP + Diphosphate  (cytosol)
   Genes: unknown gene and (DSY_RS13315 or DSY_RS05110 or DSY_RS25175 or DSY_RS20150 or DSY_RS22825 or DSY_RS25120 or DSY_RS21815 or DSY_RS12470)

2. Methylmalonyl-CoA mutase (MMM2r), EC 5.4.99.2
   Succinyl-CoA ⇌ (R)-methylmalonyl-CoA(5-)  (cytosol)
   Genes: DSY_RS08350

3. 2-Oxobutanoate formate lyase (OBTFL), EC 2.3.1.54
   2-Oxobutanoate + CoA → Formate + Propanoyl-CoA  (cytosol)
   Genes: DSY_RS16095 or DSY_RS02295 or DSY_RS26555

4. Propionate kinase (PPAKr), EC 2.7.2.1
   ADP + Propanoyl phosphate ⇌ ATP + Propionate  (cytosol)
   Genes: DSY_RS14305

5. Acetate Coenzyme A Ligase (ADP-Forming) (ACCOAL), EC 6.2.1.13
   ATP + CoA + Propionate → ADP + phosphate + Propanoyl-CoA  (cytosol)
   Genes: DSY_RS02795 and unknown gene